Polycyclic aromatic hydrocarbon degradation - Bordetella pertussis B1917
KEGG pathway bpet00624
Organism: Bordetella pertussis B1917 (Prokaryotes > Bacteria > Betaproteobacteria > Bordetella)
Projected from a reference pathway through KEGG orthologs, so not all of it need apply to this organism.
Class: Metabolism > Xenobiotics biodegradation and metabolism

[Reactions]
* 4,5-Dihydroxyphthalate => 3,4-Dihydroxybenzoate. 4,5-Dihydroxyphthalate <=> 3,4-Dihydroxybenzoate + CO2 (R01635, EC 4.1.1.55). Catalysed by 4,5-dihydroxyphthalate decarboxylase: B1917_0469.
* 4-Hydroxyphthalate => 3-Hydroxybenzoate. 4-Hydroxyphthalate <=> 3-Hydroxybenzoate + CO2 (R05375, EC 4.1.1.55). Catalysed by 4,5-dihydroxyphthalate decarboxylase: B1917_0469.
